beta-D-glucuronide and D-glucuronate degradation in an organism or community that the file does not name
Subsystem of DL (cumbof/muODE), a genome-scale metabolic model of an organism or community that the file does not name. It holds 4 reactions and 1 gene.

1. beta-D-glucuronoside glucuronosohydrolase (rxn11513_c0), EC 3.2.1.31
   H2O + Luteolin 7-O-[beta-D-glucuronosyl-(1->2)-beta-D-glucuronide]-4'-O-beta-D- glucuronide => Glucuronate + Luteolin 7-O-beta-D-diglucuronide  (cytosol)
   Genes: CP102280_1_885
   KEGG R08127; MetaNetX MNXR111706

2. SN38 glucuronide glucuronosohydrolase (rxn11788_c0), EC 3.2.1.31
   H2O + SN-38G => Glucuronate + SN-38  (cytosol)
   Genes: CP102280_1_885
   KEGG R08260; MetaNetX MNXR111815

3. beta-D-glucuronoside glucuronosohydrolase (rxn15725_c0), EC 3.2.1.31
   H2O + Luteolin 7-O-[beta-D-glucuronosyl-(1->2)-beta-D-glucuronide]-4'-O-beta-D- glucuronide => Luteolin 7-O-beta-D-diglucuronide + beta-D-Glucuronic acid  (cytosol)
   Genes: CP102280_1_885

4. SN38 glucuronide glucuronosohydrolase (rxn15727_c0), EC 3.2.1.31
   H2O + SN-38G => SN-38 + beta-D-Glucuronic acid  (cytosol)
   Genes: CP102280_1_885